A KEGG organism pathway
Organism: Bacillus thuringiensis BMB171 (Prokaryotes > Bacteria > Bacilli > Bacillus)
Derived from the reference map by orthology, which does not show that the pathway is active here.

## Reaction sequence 1 (genes listed for only part of it)
Step 1: D-Mannose => D-Mannose 6-phosphate. Reaction R01326. No gene is listed for this step.
Step 2: D-Mannose 6-phosphate <=> D-Mannose 1-phosphate (R01818, EC 5.4.2.8). Catalysed by mannose-1-phosphate guanylyltransferase / phosphomannomutase: BMB171_C3934.
Step 3: D-Mannose 1-phosphate => GDP-mannose. GTP + D-Mannose 1-phosphate <=> Diphosphate + GDP-mannose (R00885, EC 2.7.7.13). Catalysed by mannose-1-phosphate guanylyltransferase / phosphomannomutase: BMB171_C3934.

## Further reactions
D-Fructose => D-Fructose 6-phosphate. ATP + D-Fructose <=> ADP + D-Fructose 6-phosphate (R00760, EC 2.7.1.4). Catalysed by fructokinase: BMB171_C0659.
D-Fructose 6-phosphate => D-Fructose 1,6-bisphosphate. ATP + D-Fructose 6-phosphate <=> ADP + D-Fructose 1,6-bisphosphate (R00756, EC 2.7.1.11). Catalysed by 6-phosphofructokinase 1: pfkA (BMB171_C4241).
D-Fructose 1,6-bisphosphate => D-Fructose 6-phosphate. D-Fructose 1,6-bisphosphate + H2O <=> D-Fructose 6-phosphate + Orthophosphate (R00762, EC 3.1.3.11). Catalysed by fructose-1,6-bisphosphatase II: fbp1 (BMB171_C4574), glpX (BMB171_C4929).
D-Fructose 1,6-bisphosphate <=> D-Glyceraldehyde 3-phosphate. D-Fructose 1,6-bisphosphate <=> Glycerone phosphate + D-Glyceraldehyde 3-phosphate (R01068, EC 4.1.2.13). Catalysed by fructose-bisphosphate aldolase, class II: fba2 (BMB171_C4931).
D-Glyceraldehyde 3-phosphate <=> Glycerone phosphate (R01015, EC 5.3.1.1). Catalysed by triosephosphate isomerase (TIM): tpiA (BMB171_C4728).
D-Fructose 1-phosphate <=> Glycerone phosphate + D-Glyceraldehyde (R02568, EC 4.1.2.13). Catalysed by fructose-bisphosphate aldolase, class II: fba2.
D-Fructose 1-phosphate => D-Fructose 1,6-bisphosphate. ATP + D-Fructose 1-phosphate <=> ADP + D-Fructose 1,6-bisphosphate (R13203, EC 2.7.1.56). Catalysed by 1-phosphofructokinase: fruB (BMB171_C3391).
D-Fructose => D-Fructose 1-phosphate. Protein N(pi)-phospho-L-histidine + D-Fructose <=> Protein histidine + D-Fructose 1-phosphate (R03232, EC 2.7.1.202). Catalysed by fructose PTS system EIIBC or EIIC component: BMB171_C3390.
L-Fuculose 1-phosphate => (S)-Lactaldehyde + Glycerone phosphate. L-Fuculose 1-phosphate <=> Glycerone phosphate + (S)-Lactaldehyde (R02262, EC 4.1.2.17). Catalysed by L-fuculose-phosphate aldolase: BMB171_C0324.
D-Allose 6-phosphate <=> D-Allulose 6-phosphate (R09030, EC 5.3.1.6). Catalysed by ribose 5-phosphate isomerase B: BMB171_C4915.
L-Fucose => L-Fucono-1,5-lactone. L-Fucose + NAD+ <=> L-Fucono-1,5-lactone + NADH + H+ (R08926, EC 1.1.1.122). Catalysed by D-threo-aldose 1-dehydrogenase: BMB171_C3095.

## Compounds on the reference map, across all species
D-Fructose 6-phosphate; D-Fructose; GDP-mannose; Glycerone phosphate; D-Glyceraldehyde 3-phosphate; D-Mannose; (S)-Lactate; L-Sorbose; alpha-D-Glucose; D-Mannose 6-phosphate; GDP-L-fucose; D-Fructose 1,6-bisphosphate; Mannitol; (S)-Lactaldehyde; Mannan; L-Rhamnose; D-Glyceraldehyde; D-Mannose 1-phosphate; D-Mannitol 1-phosphate; beta-D-Fructose 2,6-bisphosphate; D-Sorbitol; L-Rhamnulose; GDP-D-mannuronate; L-Fucose; D-Fructose 1-phosphate; Sorbitol 6-phosphate; L-Fuculose 1-phosphate; L-Rhamnulose 1-phosphate; GDP-4-dehydro-6-deoxy-D-mannose; Fructan; D-Allose; L-Fuconate; L-Fuculose; (Alginate)n; L-Rhamnonate; L-Rhamnofuranose; 1,4-beta-D-Mannan; Sorbose 1-phosphate; D-Allose 6-phosphate; GDP-6-deoxy-D-talose; L-Fucose 1-phosphate; L-Rhamnono-1,4-lactone; GDP-6-deoxy-D-mannose; beta-D-Fructose 2-phosphate; 2-Dehydro-3-deoxy-L-fuconate; 2-Dehydro-3-deoxy-L-rhamnonate; (beta-D-Mannuronate)n; Oligouronide with 4-deoxy-alpha-L-erythro-hex-4-enopyranuronosyl group; ADP-mannose; 2-(alpha-D-Mannosyl)-3-phosphoglycerate; 2-O-(alpha-D-Mannosyl)-D-glycerate; L-Fucono-1,5-lactone; D-Allulose 6-phosphate; 2,4-Diketo-3-deoxy-L-fuconate; beta-L-Fucopyranose

Name of this pathway: Fructose and mannose metabolism - Bacillus thuringiensis BMB171
KEGG pathway btb00051
Class: Metabolism > Carbohydrate metabolism

## Related pathways
Glycolysis / Gluconeogenesis; Galactose metabolism; Ascorbate and aldarate metabolism; Amino sugar and nucleotide sugar metabolism; Pyruvate metabolism
